One subsystem of Lactobacillus rhamnosus strain IBL027 (Tjmoutinho/Lactobacillus), a genome-scale metabolic model of Lacticaseibacillus rhamnosus: 15 reactions and 17 genes.
The model file names no subsystems; reactions are grouped by the subsystem or pathway that their identifiers have in BiGG, VMH, KEGG or MetaCyc, so a group may be only a fragment of its pathway.

- ATP + L-Arabinose <-> ADP + H+ + beta-L-Arabinose 1-phosphate in the cytosol. ATP:L-arabinose 1-phosphotransferase (EC 2.7.1.46), encoded by 47715_._314_._peg_._152.
- CDPparatose <-> CDPtyvelose in the cytosol. CDP-3,6-dideoxy-D-glucose 2-epimerase (EC 5.1.3.10), encoded by 47715_._314_._peg_._67.
- N-Acetyl-D-glucosamine 6-phosphate <-> N-Acetyl-D-glucosamine1-phosphate in the cytosol. N-Acetyl-D-glucosamine 1-phosphate 1,6-phosphomutase (EC 5.4.2.3), encoded by 47715_._314_._peg_._2155 or 47715_._314_._peg_._2990.
- UTP + N-Acetyl-D-glucosamine1-phosphate <-> PPi + UDP-N-acetylglucosamine in the cytosol. UTP:N-acetyl-alpha-D-glucosamine-1-phosphate uridylyltransferase (EC 2.7.7.23), encoded by (47715_._314_._peg_._2579 and 47715_._314_._peg_._2579) or 47715_._314_._peg_._39.
- H2O + UDP-N-acetylglucosamine -> UDP + N-Acetyl-D-mannosamine in the cytosol. UDP-N-acetyl-D-glucosamine 2-epimerase (EC 3.2.1.183, 5.1.3.14), encoded by 47715_._314_._peg_._67.
- UDP-N-acetylglucosamine <-> UDP-N-acetyl-D-galactosamine in the cytosol. UDP-N-acetyl-D-glucosamine 4-epimerase (EC 5.1.3.2, 5.1.3.7), encoded by 47715_._314_._peg_._62 or 47715_._314_._peg_._984.
- UDP-N-acetylglucosamine <-> UDP-N-acetyl-D-mannosamine in the cytosol. UDP-N-acetyl-D-glucosamine 2-epimerase (EC 5.1.3.14), encoded by 47715_._314_._peg_._67.
- UDP-N-acetylglucosamine + Phosphoenolpyruvate <-> Phosphate + UDP-N-acetylglucosamine enolpyruvate in the cytosol. Phosphoenolpyruvate:UDP-N-acetyl-D-glucosamine 1-carboxyvinyl-transferase (EC 2.5.1.7), encoded by 47715_._314_._peg_._2465.
- NADP + UDP-MurNAc <-> NADPH + H+ + UDP-N-acetylglucosamine enolpyruvate in the cytosol. UDP-N-acetylmuramate:NADP+ oxidoreductase (EC 1.1.1.158, 1.3.1.98), encoded by 47715_._314_._peg_._2768.
- H2O + N-Acetyl-D-glucosamine 6-phosphate <-> Acetate + D-Glucosamine phosphate in the cytosol. N-Acetyl-D-glucosamine-6-phosphate amidohydrolase (EC 3.5.1.25), encoded by 47715_._314_._peg_._1435 or 47715_._314_._peg_._3007.
- H2O + D-Glucosamine phosphate -> NH3 + D-fructose-6-phosphate in the cytosol. D-glucosamine-6-phosphate aminohydrolase (ketol isomerizing) (EC 3.5.99.6), encoded by 47715_._314_._peg_._954.
- D-Glucosamine1-phosphate <-> D-Glucosamine phosphate in the cytosol. D-Glucosamine 1-phosphate 1,6-phosphomutase (EC 5.4.2.10), encoded by 47715_._314_._peg_._2821 or 47715_._314_._peg_._395.
- UDP-glucose <-> H2O + UDP-4-oxo-6-deoxy-D-glucose in the cytosol. UDP-glucose 4,6-hydro-lyase (UDP-4-dehydro-6-deoxy-D-glucose-forming) (EC 4.2.1.76), encoded by 47715_._314_._peg_._1597.
- Acetyl-CoA + D-Glucosamine1-phosphate -> CoA + H+ + N-Acetyl-D-glucosamine1-phosphate in the cytosol. Acetyl-CoA:D-glucosamine-1-phosphate N-acetyltransferase (EC 2.3.1.157), encoded by 47715_._314_._peg_._2579 and 47715_._314_._peg_._2579.
- ATP + D-Galacturonate <-> ADP + H+ + D-Galacturonate 1-phosphate in the cytosol. ATP:D-galacturonate 1-phosphotransferase (EC 2.7.1.44), encoded by 47715_._314_._peg_._1280.

Subsystem: Amino sugar and nucleotide sugar metabolism